# Sulfur metabolism - Streptococcus suis SC070731 (serotype 2)
KEGG pathway ssus00920
Organism: Streptococcus suis SC070731 (serotype 2) (Prokaryotes > Bacteria > Bacilli > Streptococcus)
The steps and any description are KEGG's general ones. This genome's genes are matched to them by orthology.
Class: Metabolism > Energy metabolism

[Cysteine biosynthesis, serine => cysteine (module M00021, complete in this genome)]
1) L-Serine => O-Acetyl-L-serine. L-Serine + Acetyl-CoA <=> O-Acetyl-L-serine + CoA (R00586, EC 2.3.1.30). Catalysed by serine O-acetyltransferase: NJAUSS_1774.
2) O-Acetyl-L-serine + Hydrogen sulfide => L-Cysteine. O-Acetyl-L-serine + Hydrogen sulfide <=> L-Cysteine + Acetate (R00897, EC 2.5.1.47). Catalysed by cysteine synthase: NJAUSS_0402.

[Further reactions]
  3'-Phosphoadenylyl sulfate => Adenylyl sulfate. 3'-Phosphoadenylyl sulfate + H2O <=> Adenylyl sulfate + Orthophosphate (R00508, EC 3.1.3.7). Catalysed by bifunctional oligoribonuclease and PAP phosphatase NrnA: NJAUSS_1416.
  O-Succinyl-L-homoserine + Hydrogen sulfide => Succinate + L-Homocysteine. O-Succinyl-L-homoserine + Hydrogen sulfide <=> L-Homocysteine + Succinate (R01288, EC 2.5.1.48). Catalysed by cystathionine gamma-synthase: NJAUSS_1443.
  L-Homoserine => O-Succinyl-L-homoserine. Succinyl-CoA + L-Homoserine <=> CoA + O-Succinyl-L-homoserine (R01777, EC 2.3.1.46). Catalysed by homoserine O-succinyltransferase/O-acetyltransferase: NJAUSS_1204.

[Other genes on the map]
  NJAUSS_0219: nitrate/sulfonate/bicarbonate ABC transporter periplasmic protein [K15553]
  NJAUSS_0217: ABC transporter [K15554]
  NJAUSS_0218: nitrate/sulfonate/bicarbonate ABC transporter ATPase [K15555; EC 7.6.2.14]

[Modules complete in this genome]
  Cysteine biosynthesis, serine => cysteine (M00021)
